AGORA2 Pseudomonas putida S12: Butanoate metabolism
Organism: Pseudomonas putida S12
12 reactions and 17 genes.
Reactions are grouped by the subsystem they have in other AGORA2 strains.

- (R)-3-hydroxybutyrate + NAD+ <=> Acetoacetate + H+ + NADH in the cytoplasm. (R)-3-Hydroxybutanoate:NAD+ oxidoreductase (EC 1.1.1.30), encoded by RPPX_RS23025.
- R R 2 3 Butanediol + NAD+ <=> (R)-Acetoin + H+ + NADH in the cytoplasm. R R butanediol dehydrogenase (EC 1.1.1.4), encoded by RPPX_RS06445.
- (R)-Acetoin + CoA + NAD+ <=> Acetaldehyde + Acetyl-CoA + H+ + NADH in the cytoplasm. acetoin dehydrogenase complex (EC 2.3.1.190), encoded by RPPX_RS06435 and unknown gene and RPPX_RS06430 and RPPX_RS06440.
- Acetyl-CoA + Butyrate => Acetate + Butanoyl-CoA in the cytoplasm. Acetyl-CoA:butyrate-CoA transferase (EC 2.8.3.8), no gene assigned.
- crotonoyl-CoA(4-) + H+ + NADH <=> Butanoyl-CoA + NAD+ in the cytoplasm. acyl-CoA dehydrogenase (butanoyl-CoA) (EC 1.3.8.1), encoded by RPPX_RS16930 or RPPX_RS25010 or RPPX_RS25305 or RPPX_RS17540 or RPPX_RS20900 or RPPX_RS18420.
- Butanoyl-CoA + FAD => crotonoyl-CoA(4-) + FADH2 in the cytoplasm. acyl-CoA dehydrogenase (butanoyl-CoA), no gene assigned.
- FAD + glutaryl-CoA(5-) + H+ => crotonoyl-CoA(4-) + CO2 + FADH2 in the cytoplasm. glutaryl-CoA dehydrogenase (EC 1.3.8.6), no gene assigned.
- Hydroxymethylglutaryl-CoA => Acetoacetate + Acetyl-CoA in the cytoplasm. Hydroxymethylglutaryl-CoA lyase (EC 4.1.3.4), encoded by RPPX_RS20680.
- Acetoacetyl-CoA + H+ + NADPH => (S)-3-hydroxybutanoyl-CoA(4-) + NADP+ in the cytoplasm. acetoacetyl-CoA reductase reversible, encoded by RPPX_RS07775 or RPPX_RS25455.
- (S)-3-hydroxybutanoyl-CoA(4-) <=> (R)-3-hydroxybutanoyl-CoA(4-) in the cytoplasm. (S)-3-Hydroxybutanoyl-coa[c] 3-epimerase (EC 5.1.2.3), encoded by RPPX_RS17585 or RPPX_RS18010.
- (S,S)-2,3-Butanediol + NAD+ <=> (S)-Acetoin + H+ + NADH in the cytoplasm. (S,S)-Butane-2,3-diol:NAD+ oxidoreductase (EC 1.1.1.76), encoded by RPPX_RS06445.
- H2O + NAD+ + Succinic semialdehyde <=> 2 H+ + NADH + Succinate in the cytoplasm. succinate-semialdehyde dehydrogenase (NAD), reversible (EC 1.2.1.16, 1.2.1.24), encoded by RPPX_RS22700.